# Novobiocin biosynthesis - Bdellovibrio bacteriovorus W
KEGG pathway bbw00401
Organism: Bdellovibrio bacteriovorus W (Prokaryotes > Bacteria > Bdellovibrionota > Bdellovibrio)
The steps and any description are KEGG's general ones. This genome's genes are matched to them by orthology.
Class: Metabolism > Biosynthesis of other secondary metabolites

Reactions:
* L-Tyrosine <=> 3-(4-Hydroxyphenyl)pyruvate. L-Tyrosine + 2-Oxoglutarate <=> 3-(4-Hydroxyphenyl)pyruvate + L-Glutamate (R00734, EC 2.6.1.1, 2.6.1.9). Catalysed by aspartate aminotransferase: BDW_02150; histidinol-phosphate aminotransferase: BDW_03720.
